One subsystem of AGORA2 Staphylococcus aureus M0326, a genome-scale metabolic model of Staphylococcus aureus M0326, version 2.01: 5 reactions and 4 genes.

reaction | equation | compartment | EC | gene rule | PMID
Propanoate:CoA ligase (AMP-forming) irreversible | ATP + H+ + Propionate -> Propinol adenylate + Diphosphate | cytosol | - | SYE_RS10390 | -
Propinol Adenylate:Coa Ligase (AMP-Forming) Ec:6.2.1.17 Ec:6.2.1.1 | Propinol adenylate + CoA <-> AMP + H+ + Propanoyl-CoA | cytosol | 6.2.1.17 | SYE_RS10390 | -
ATP:(R)-Glycerate 3-Phosphotransferase Ec:2.7.1.31 | ATP + D-glycerate -> 3-Phospho-D-glycerate + ADP + H+ | cytosol | 2.7.1.31 | SYE_RS14035 or SYE_RS05385 | -
Isocitrate:NADP+ Oxidoreductase (Decarboxylating) Ec:1.1.1.42 | Isocitrate + NADP+ <-> oxalatosuccinate(3-) + H+ + NADPH | cytosol | 1.1.1.42 | SYE_RS10200 | -
Oxalosuccinate:NADP+ Oxidoreductase (Decarboxylating) Ec:1.1.1.42 | oxalatosuccinate(3-) + H+ -> 2-Oxoglutarate + CO2 | cytosol | 1.1.1.42 | SYE_RS10200 | -

Genes: SYE_RS10200, SYE_RS10390, SYE_RS14035, SYE_RS05385

Subsystem: Unassigned